Glyoxylate Metabolism in Serratia rubidaea 1122
Subsystem of EMBL GEMs Serratia rubidaea 1122, a genome-scale metabolic model of Serratia rubidaea 1122. It holds 3 reactions and 3 genes.
The model file names no subsystems; reactions are grouped by the subsystem or pathway that their identifiers have in BiGG, VMH, KEGG or MetaCyc, so a group may be only a fragment of its pathway.

1. Glycerate kinase, EC 2.7.1.31
   ATP + (R)-Glycerate -> 3-Phospho-D-glycerate + ADP + H+  (cytosol)
   Genes: WP_061324960.1

2. Glycolate dehydrogenase (NAD), EC 1.1.1.79
   Glyoxylate + H+ + Nicotinamide adenine dinucleotide - reduced -> Glycolate + Nicotinamide adenine dinucleotide  (cytosol)
   Genes: ghrB or WP_061323488.1

3. Glycolate dehydrogenase (NADP), EC 1.1.1.79
   Glyoxylate + H+ + Nicotinamide adenine dinucleotide phosphate - reduced -> Glycolate + Nicotinamide adenine dinucleotide phosphate  (cytosol)
   Genes: ghrB or WP_061323488.1